filtered-Reactions.tbl (DriesClose/Validation-PaRMMoSaHN): N10-formyl-tetrahydrofolate biosynthesis
Organism: an organism or community that the file does not name
9 reactions and 5 genes.

1. 5,10-methylenetetrahydrofolate:NADP+ oxidoreductase, EC 1.5.1.5
   NADP + 5-10-Methylenetetrahydrofolate <-> NADPH + 5-10-Methenyltetrahydrofolate  (cytosol)
   Genes: NOEMGP_10090

2. 5,10-Methenyltetrahydrofolate 5-hydrolase(decyclizing), EC 3.5.4.9
   H2O + 5-10-Methenyltetrahydrofolate <-> H+ + 10-Formyltetrahydrofolate  (cytosol)
   Genes: NOEMGP_10090

3. 5-Formyltetrahydrofolate cyclo-ligase (ADP-forming), EC 6.3.3.2
   ATP + 5-Formyltetrahydrofolate -> ADP + Phosphate + 5-10-Methenyltetrahydrofolate  (cytosol)
   Genes: NOEMGP_10530 or NOEMGP_14345 or NOEMGP_18215

4. 5,6,7,8-Tetrahydrofolate:NAD+ oxidoreductase, EC 1.5.1.3, 1.5.1.4
   NAD + Tetrahydrofolate <-> H+ + NADH + Dihydrofolate  (cytosol)
   Genes: NOEMGP_03860

5. 5,6,7,8-Tetrahydrofolate:NADP+ oxidoreductase, EC 1.5.1.3, 1.5.1.4
   NADP + Tetrahydrofolate <-> H+ + NADPH + Dihydrofolate  (cytosol)
   Genes: NOEMGP_03860

6. Dihydrofolate:NAD+ oxidoreductase, EC 1.5.1.3, 1.5.1.4
   NAD + Dihydrofolate <-> H+ + NADH + Folate  (cytosol)
   Genes: NOEMGP_03860

7. Dihydrofolate:NADP+ oxidoreductase, EC 1.5.1.3, 1.5.1.4
   H+ + NADPH + Folate -> NADP + Dihydrofolate  (cytosol)
   Genes: NOEMGP_03860

8. 5,6,7,8-tetrahydrofolate:NADP+ oxidoreductase, EC 1.5.1.3, 1.5.1.4
   2 H+ + 2 NADPH + Folate -> 2 NADP + Tetrahydrofolate  (cytosol)
   Genes: NOEMGP_03860

9. 5,6,7,8-Tetrahydrofolate:NAD+ oxidoreductase, EC 1.5.1.3, 1.5.1.4
   2 H+ + 2 NADH + Folate -> 2 NAD + Tetrahydrofolate  (cytosol)
   Genes: NOEMGP_03860